Genome-scale model of Yarrowia lipolytica W29 (yhong075-sketch/iyali26_gem): Histidine metabolism
Organism: Yarrowia lipolytica
10 reactions and 8 genes.

1. ATP phosphoribosyltransferase, EC 2.4.2.17
   ATP + PRPP -> diphosphate + 5-phosphoribosyl-ATP + H+_p+1  (cytoplasm)
   Genes: COBRAProtein191

2. histidinol-phosphatase, EC 3.1.3.15
   H2O + L-histidinol phosphate + H+_p+1 -> phosphate + L-histidinol  (cytoplasm)
   Genes: YALI1_E05963g

3. histidinol dehydrogenase, EC 1.1.1.23
   H2O + 2 NAD + L-histidinol -> 2 NADH + L-histidine + H+_p+1  (cytoplasm)
   Genes: COBRAProtein416

4. histidinol-phosphate transaminase, EC 2.6.1.9
   L-glutamate + 3-(imidazol-4-yl)-2-oxopropyl dihydrogen phosphate + 2 H+_p+1 -> 2-oxoglutarate + L-histidinol phosphate  (cytoplasm)
   Genes: COBRAProtein418

5. Imidazole-glycerol-3-phosphate synthase, EC 2.4.2.-, 3.5.1.2
   5-[(5-phospho-1-deoxy-D-ribulos-1-ylamino)methylideneamino]-1-(5-phospho-D-ribosyl)imidazole-4-carboxamide + L-glutamine + 2 H+_p+1 -> L-glutamate + AICAR + D-erythro-1-(imidazol-4-yl)glycerol 3-phosphate  (cytoplasm)
   Genes: YALI1_C09467g

6. imidazoleglycerol-phosphate dehydratase, EC 4.2.1.19
   D-erythro-1-(imidazol-4-yl)glycerol 3-phosphate -> H2O + 3-(imidazol-4-yl)-2-oxopropyl dihydrogen phosphate + 2 H+_p+1  (cytoplasm)
   Genes: YALI1_E40305g

7. phosphoribosyl-ATP pyrophosphatase, EC 3.6.1.31
   H2O + 5-phosphoribosyl-ATP + 6 H+_p+1 -> diphosphate + 1-(5-phosphoribosyl)-5'-AMP  (cytoplasm)
   Genes: COBRAProtein416

8. phosphoribosyl-AMP cyclohydrolase, EC 3.5.4.19
   H2O + 1-(5-phosphoribosyl)-5'-AMP -> 1-(5-phospho-D-ribosyl)-5-[(5-phospho-D-ribosylamino)methylideneamino]imidazole-4-carboxamide + 4 H+_p+1  (cytoplasm)
   Genes: COBRAProtein416

9. 1-(5-phosphoribosyl)-5-[(5-phosphoribosylamino)methylideneamino)imidazole-4-carboxamide isomerase, EC 5.3.1.16
   1-(5-phospho-D-ribosyl)-5-[(5-phospho-D-ribosylamino)methylideneamino]imidazole-4-carboxamide -> 5-[(5-phospho-1-deoxy-D-ribulos-1-ylamino)methylideneamino]-1-(5-phospho-D-ribosyl)imidazole-4-carboxamide  (cytoplasm)
   Genes: COBRAProtein7

10. hnRNP arginine N-methyltransferase, EC 2.1.1.-
   S-adenosyl-L-methionine + L-histidine -> S-adenosyl-L-homocysteine + N(pros)-methyl-L-histidine + H+_p+1  (cytoplasm)
   Genes: YALI1_E21983g

Genes: COBRAProtein7, COBRAProtein191, COBRAProtein416, YALI1_E05963g, COBRAProtein418, YALI1_E21983g, YALI1_C09467g, YALI1_E40305g